Arginine and proline metabolism in Arabidopsis thaliana
Subsystem of Model Exported from COBRA Toolbox (emilpaulitz/PCM), a genome-scale metabolic model of Arabidopsis thaliana. It holds 22 reactions and 36 genes.

- Nicotinamide adenine dinucleotide phosphate + L-Proline <=> Nicotinamide adenine dinucleotide phosphate - reduced + 2 H+, proton + (S)-1-pyrroline-5-carboxylate in the chloroplast. L-proline:NADP+ 5-oxidoreductase (EC 1.5.1.2), no gene assigned.
- N-(L-Arginino)succinate <=> L-Arginine + 2 H+, proton + Fumarate in the chloroplast. 2-(Nomega-L-arginino)succinate arginine-lyase (fumarate-forming) (EC 4.3.2.1), encoded by LOC11423209.
- H2O, water + L-Arginine <=> L-Ornithine + Urea in the chloroplast. L-arginine amidinohydrolase (EC 3.5.3.1), encoded by ARGAH2. Imported from aragem model, gpr from Uniprot
- L-Ornithine + Carbamoyl phosphate <=> Orthophosphate + L-Citrulline in the chloroplast. Carbamoyl-phosphate:L-ornithine carbamoyltransferase (EC 2.1.3.3), encoded by LOC25482166 or LOC25490205.
- Adenosine 5-triphosphate + Aspartate + L-Citrulline => Diphosphate, Pyrophosphate + Adenosine 5-monophosphate + N-(L-Arginino)succinate in the chloroplast. L-Citrulline:L-aspartate ligase (AMP-forming) (EC 6.3.4.5), encoded by LOC11414012 or LOC11419138 or LOC11426372 or lcl_NC_053045.1_prot_XP_003608852.1_4951 or lcl_NC_053046.1_prot_XP_003613940.1_2261.
- alpha-Ketoglutarate, 2-Oxoglutarate + L-Ornithine + H+, proton <=> Glutamate + L-glutamic in the chloroplast. L-ornithine:2-oxo-acid aminotransferase (EC 2.6.1.13), encoded by GRMZM2G119583_T02.CDS or GRMZM2G119583_T01.CDS or GRMZM2G005973_T01.CDS. Evidence and GPR from Uniprot or BRENDA
- alpha-Ketoglutarate, 2-Oxoglutarate + L-Alanine <=> Pyruvate + Glutamate in the chloroplast. L-alanine:2-oxoglutarate aminotransferase (EC 2.6.1.2), encoded by lcl_NC_053046.1_prot_XP_003613139.1_1822 or lcl_NC_053049.1_prot_XP_003627448.1_911.
- alpha-Ketoglutarate, 2-Oxoglutarate + Aspartate <=> Glutamate + Oxaloacetate in the chloroplast. L-Aspartate:2-oxoglutarate aminotransferase (EC 2.6.1.1), encoded by LOC25481947 or lcl_NC_053042.1_prot_XP_013465824.1_359.
- Glutamate + H+, proton + N-Acetylornithine => L-Ornithine + N-Acetyl-L-glutamate in the chloroplast. N2-Acetyl-L-ornithine:L-glutamate N-acetyltransferase (EC 2.3.1.35), encoded by LOC25484110.
- Adenosine 5-triphosphate + H+, proton + N-Acetyl-L-glutamate <=> Adenosine 5-diphosphate + N-Acetyl-L-glutamate 5-phosphate in the chloroplast. ATP:N-acetyl-L-glutamate 5-phosphotransferase (EC 2.7.2.8), encoded by LOC11429980 or lcl_NC_053044.1_prot_XP_003603511.1_5349.
- Nicotinamide adenine dinucleotide phosphate + Orthophosphate + H+, proton + N-Acetyl-L-glutamate 5-semialdehyde <=> Nicotinamide adenine dinucleotide phosphate - reduced + N-Acetyl-L-glutamate 5-phosphate in the chloroplast. N-acetyl-L-glutamate-5-semialdehyde:NADP+ 5-oxidoreductase (phosphrylating) (EC 1.2.1.38), encoded by LOC11430592.
- [FA0705] CoA 2:0 [Acetyl coenzyme A] + Glutamate + H+, proton <=> Coenzyme A + N-Acetyl-L-glutamate in the chloroplast. acetyl-CoA:L-glutamate N-acetyltransferase (EC 2.3.1.1), encoded by AT2G37500 or NAGS2 or NAGS1.
- alpha-Ketoglutarate, 2-Oxoglutarate + H+, proton + N-Acetylornithine <=> Glutamate + N-Acetyl-L-glutamate 5-semialdehyde in the chloroplast. N2-Acetyl-L-ornithine:2-oxoglutarate aminotransferase (EC 2.6.1.11), encoded by LOC25499934.
- H2O, water + Nicotinamide adenine dinucleotide phosphate + Glutamate <=> Nicotinamide adenine dinucleotide phosphate - reduced + Ammonia + alpha-Ketoglutarate, 2-Oxoglutarate + H+, proton in the chloroplast. L-glutamate:NADP+ oxidoreductase (deaminating) (EC 1.4.1.13, 1.4.1.3, 1.4.1.4), encoded by P28998. Imported from aragem model, gpr from Uniprot
- H2O, water + Nicotinamide adenine dinucleotide + Glutamate <=> Nicotinamide adenine dinucleotide - reduced + Ammonia + alpha-Ketoglutarate, 2-Oxoglutarate + H+, proton in the chloroplast. L-glutamate:NAD+ oxidoreductase (deaminating) (EC 1.4.1.14, 1.4.1.2, 1.4.1.3), encoded by GLT1. Imported from aragem model, gpr from Uniprot
- L-glutamic <=> H2O, water + H+, proton + (S)-1-pyrroline-5-carboxylate in the chloroplast. (spontaneous), no gene assigned.
- H2O, water + Glutamine => Ammonia + Glutamate in the chloroplast. L-glutamine amidohydrolase (EC 1.4.7.1, 2.6.1.85, 6.3.4.2, 6.3.5.5), encoded by lcl_NC_053042.1_prot_XP_013466268.1_1116 or lcl_NC_053042.1_prot_XP_024631241.1_1117 or lcl_NC_053048.1_prot_XP_003625007.2_3339.
- H2O, water + 2 Adenosine 5-triphosphate + Glutamine + Bicarbonate => 2 Adenosine 5-diphosphate + Orthophosphate + Glutamate + 2 H+, proton + Carbamoyl phosphate in the chloroplast. CBP synthase (EC 6.3.5.5), encoded by lcl_NC_053043.1_prot_XP_003597156.1_4120 and CARA.
- H2O, water + 2 Adenosine 5-triphosphate + CO2, carbon dioxide + Ammonia => 2 Adenosine 5-diphosphate + Orthophosphate + 3 H+, proton + Carbamoyl phosphate in the chloroplast. carbon-dioxide:ammonia ligase (ADP-forming,carbamate-phosphorylating) (EC 6.3.4.16), encoded by CARB. Imported from aragem model, gpr from Uniprot
- H2O, water + Agmatine => Urea + Putrescine in the chloroplast. agmatine amidinohydrolase (EC 3.5.3.11), encoded by ARGAH2. Imported from aragem model, gpr from Uniprot
- H2O, water + N-Acetylornithine => Acetate + L-Ornithine + H+, proton in the chloroplast. N2-acetyl-L-ornithine amidohydrolase (EC 3.5.1.14, 3.5.1.16), encoded by Potri.001G143200 or Potri.003G091100. Evidence and GPR from Uniprot or BRENDA
- L-Arginine => CO2, carbon dioxide + Agmatine in the chloroplast. L-arginine carboxy-lyase (agmatine-forming) (EC 4.1.1.19), encoded by ADC2 or ADC1. Imported from aragem model, gpr from Uniprot